mCADRE_iMiceBrain (BaloniLab/iMiceBrain): Linoleate metabolism
Organism: Mus musculus
6 reactions and 2 genes.

1. RE3413 (RE3413C)
   4-Hydroxy-2-Nonenal <-> 3,4-Epoxynonanal  (cytoplasm)

2. RE3417C (RE3417C_1)
   1-Hydroperoxy-8-Carboxyoctyl 3,4-Epoxynon-(2E)-Enyl Ether <-> 3 H+ + 3,4-Epoxynonanal + Azelaic Acid  (cytoplasm)

3. RE3420C (RE3420C_1)
   1-Hydroperoxy-8-Carboxyoctyl 3,4-Epoxynon-(2E)-Enyl Ether <-> 5 H+ + 4-Oxo-2-Nonenal + Azelaic Acid  (cytoplasm)

4. RE2346 (RE2346C)
   4-Hydroperoxy-2-Nonenal <-> H2O + 4-Oxo-2-Nonenal  (cytoplasm)

5. Linoleate 13S-Lipoxygenase (HMR_2440)
   Oxygen + Linoleate -> H+ + 13-L-Hydroperoxylinoleic Acid  (cytoplasm)
   Genes: Alox15 or Alox8

6. RE3411C (RE3411C_1)
   H2O + H+ + 13-L-Hydroperoxylinoleic Acid <-> 4-Hydroperoxy-2-Nonenal + Nonanoic Acid  (cytoplasm)